KBase model GCF_000271665.2: Ubiquinone and other terpenoid-quinone biosynthesis
Organism: Pelosinus fermentans JBW45
13 reactions and 17 genes.
The model file names no subsystems; reactions are grouped by the subsystem or pathway that their identifiers have in BiGG, VMH, KEGG or MetaCyc, so a group may be only a fragment of its pathway.

reaction | equation | compartment | EC | gene rule | PMID
rxn00527_c0: L-Tyrosine:2-oxoglutarate aminotransferase | 2-Oxoglutarate + L-Tyrosine ⇌ L-Glutamate + p-hydroxyphenylpyruvate | cytosol | 2.6.1.1, 2.6.1.5, 2.6.1.57 | (JBW_RS14610 and JBW_RS17120 and JBW_RS04040 and JBW_RS21695 and JBW_RS15625 and JBW_RS14110 and JBW_RS22435 and JBW_RS20875 and JBW_RS02800 and JBW_RS05025 and JBW_RS21925) or JBW_RS14110 or JBW_RS14435 | -
rxn01258_c0: Chorismate hydroxymutase | Chorismate ⇌ Isochorismate | cytosol | 5.4.4.2, 5.4.99.6 | JBW_RS08350 | -
rxn02832_c0: (1R,6R)-6-hydroxy-2-succinylcyclohexa-2,4-diene-1-carboxylate hydrolyase (2-succinylbenzoate-forming) | SHCHC → H2O + Succinylbenzoate | cytosol | 4.2.1.113 | - | -
rxn02831_c0: O-Succinylbenzoate:CoA ligase (AMP-forming) | ATP + CoA + Succinylbenzoate → PPi + AMP + H+ + Succinylbenzoyl-CoA | cytosol | 6.2.1.26 | - | -
rxn02898_c0: O-Succinylbenzoyl-CoA 1,4-dihydroxy-2-naphthoate-lyase | Succinylbenzoyl-CoA → CoA + 1-4-Dihydroxy-2-naphthoate | cytosol | 4.1.3.36 | - | -
rxn00966_c0: chorismate pyruvate-lyase (4-hydroxybenzoate-forming) | Chorismate → Pyruvate + 4-Hydroxybenzoate | cytosol | 4.1.3.40 | - | -
rxn03893_c0: all-trans-octaprenyl-diphosphate:4-hydroxybenzoate 3-octaprenyltransferase | 4-Hydroxybenzoate + Farnesylfarnesylgeraniol → PPi + H+ + 3-Octaprenyl-4-hydroxybenzoate | cytosol | 2.5.1.-, 2.5.1.39 | - | -
rxn03393_c0: 3-octaprenyl-4-hydroxybenzoate carboxy-lyase | H+ + 3-Octaprenyl-4-hydroxybenzoate → CO2 + 2-Octaprenylphenol | cytosol | 4.1.1.- | - | -
rxn03394_c0: rxn03394 | NADPH + O2 + H+ + 2-Octaprenylphenol → H2O + NADP + 2-Octaprenyl-6-hydroxyphenol | cytosol | 1.14.13.- | JBW_RS08385 and JBW_RS06795 and JBW_RS21415 and JBW_RS18100 | -
rxn03395_c0: S-adenosyl-L-methionine:3-(all-trans-octaprenyl)benzene-1,2-diol 2-O-methyltransferase | S-Adenosyl-L-methionine + 2-Octaprenyl-6-hydroxyphenol → S-Adenosyl-homocysteine + H+ + 2-Octaprenyl-6-methoxyphenol | cytosol | 2.1.1.222 | - | -
rxn03397_c0 | S-Adenosyl-L-methionine + 2-Octaprenyl-6-methoxy-1,4-benzoquinone → S-Adenosyl-homocysteine + H+ + 2-Octaprenyl-3-methyl-6-methoxy-1,4-benzoquinone | cytosol | 2.1.1.201 | - | -
rxn04139_c0: 2-Octaprenyl-3-methyl-6-methoxy-1,4-benzoquinone ,NADPH2:oxygen oxidoreductase | NADPH + O2 + H+ + 2-Octaprenyl-3-methyl-6-methoxy-1,4-benzoquinone → H2O + NADP + 2-Octaprenyl-3-methyl-5-hydroxy-6-methoxy-1,4-benzoquinone | cytosol | 1.14.13.- | - | -
rxn11946_c0: 3-demethylubiquinone-9 3-o-methyltransferase | S-Adenosyl-L-methionine + 2-Octaprenyl-3-methyl-5-hydroxy-6-methoxy-1,4-benzoquinone → S-Adenosyl-homocysteine + H+ + Ubiquinone-8 | cytosol | 2.1.1.64 | - | -

Genes: JBW_RS14610, JBW_RS17120, JBW_RS04040, JBW_RS21695, JBW_RS15625, JBW_RS14110, JBW_RS22435, JBW_RS20875, JBW_RS02800, JBW_RS05025, JBW_RS21925, JBW_RS14435, JBW_RS08385, JBW_RS06795, JBW_RS21415, JBW_RS18100, JBW_RS08350